GCA_013304445.1 (dienerlab/2026_strain_course): 4-oxopentanoate degradation
Organism: an organism or community that the file does not name
10 reactions and 1 gene.

reaction | equation | compartment | EC | gene rule | PMID
Butanoate:CoA ligase (AMP-forming) | ATP + CoA + Butyrate → PPi + H+ + AMP + Butyryl-CoA | cytosol | 6.2.1.2, 6.2.1.3 | - | -
(3R)-3-Hydroxyacyl-CoA:NADP+ oxidoreductase | NADP + (R)-3-Hydroxyacyl-CoA ⇌ H+ + NADPH + 3-Oxoacyl-CoA | cytosol | 1.1.1.36 | - | -
3_Hydroxybutyryl_CoA_reductase | NAD + M_3_Hydroxybutyryl_CoA ⇌ 2 H+ + NADH + Acetoacetyl-CoA | cytosol | 1.1.1.36 | JAAITA010000001_1_294 | -
(R)-3-Hydroxybutanoyl-CoA:NADP+ oxidoreductase | H+ + NADPH + Acetoacetyl-CoA → NADP + (R)-3-Hydroxybutanoyl-CoA | cytosol | 1.1.1.36 | JAAITA010000001_1_294 | -
(S)-3-Hydroxybutanoyl-CoA:NADP+ oxidoreductase | 2 H+ + NADPH + Acetoacetyl-CoA → NADP + 3-Hydroxybutanoyl-CoA | cytosol | 1.1.1.36 | JAAITA010000001_1_294 | -
(3R)-3-Hydroxyacyl-CoA:NADP+ oxidoreductase | H+ + NADPH + 3-Oxodecanoyl-CoA ⇌ NADP + (R)-Hydroxydecanoyl-CoA | cytosol | 1.1.1.36 | JAAITA010000001_1_294 | -
(R)-Hydroxyacyl-CoA:NADP oxidoreductase | H+ + NADPH + 3-Oxododecanoyl-CoA ⇌ NADP + (R)-3-Hydroxydodecanoyl-CoA | cytosol | 1.1.1.36 | JAAITA010000001_1_294 | -
(3R)-3-Hydroxyacyl-CoA:NADP+ oxidoreductase | H+ + NADPH + 3-Oxotetradecanoyl-CoA ⇌ NADP + (R)-3-hydroxytetradecanoyl-coa | cytosol | 1.1.1.36 | JAAITA010000001_1_294 | -
(3R)-3-Hydroxyacyl-CoA:NADP+ oxidoreductase | H+ + NADPH + 3-Oxohexanoyl-CoA ⇌ NADP + (R)-Hydroxyhexanoyl-CoA | cytosol | 1.1.1.36 | JAAITA010000001_1_294 | -
(3R)-3-Hydroxyacyl-CoA:NADP+ oxidoreductase | H+ + NADPH + 3-Oxooctanoyl-CoA ⇌ NADP + (R)-Hydroxyoctanoyl-CoA | cytosol | 1.1.1.36 | JAAITA010000001_1_294 | -